One subsystem of metacyc_16_0_correct_with_REVERSE (sthiele/pyasp), a genome-scale metabolic model of an organism or community that the file does not name: 3 reactions.
The model file names no subsystems; reactions are grouped by the subsystem or pathway that their identifiers have in BiGG, VMH, KEGG or MetaCyc, so a group may be only a fragment of its pathway.

- phytyl diphosphate: C20H39O7P2 + 3 NADP+: C21H25N7O17P3 ⇌ all-trans-geranyl-geranyl diphosphate: C20H33O7P2 + 3 NADPH: C21H26N7O17P3 + 3 H+: H in the CCO-CYTOSOL. rxn01487, no gene assigned.
- all-trans-geranyl-geranyl diphosphate: C20H33O7P2 + 2 isopentenyl diphosphate: C5H9O7P2 ⇌ all-trans-hexaprenyl diphosphate: C30H49O7P2 + 2 diphosphate: HO7P2 in the CCO-CYTOSOL. (all-E) hexaprenyl diphosphate synthase, no gene assigned.
- geranylgeranyl diphosphate: C20H33O7P2 + 7 isopentenyl diphosphate: C5H9O7P2 ⇌ tri-trans,hepta-cis-undecaprenyl diphosphate: C55H89O7P2 + 7 diphosphate: HO7P2 in the CCO-CYTOSOL. geranylgeranyl-diphosphate:isopentenyl-diphosphate cistransferase (adding 7 isopentenyl units), no gene assigned.

Subsystem: Terpenoid backbone biosynthesis